# Cardiolipin Biosynthesis CL(12:0/i-14:0/17:0/25:0) (SMP0620511)

Organism: Rattus norvegicus
Category: Metabolite Pathway / Metabolic
Propagated by homology from SMP0193585

## Summary
Cardiolipin (CL) is an important component of the inner mitochondrial membrane where it constitutes about 20% of the total lipid composition. It is essential for the optimal function of numerous enzymes that are involved in mitochondrial energy metabolism (Wikipedia). Cardiolipin biosynthesis occurs mainly in the mitochondria, but there also exists an alternative synthesis route for CDP-diacylglycerol that takes place in the endoplasmic reticulum. This second route may supplement this pathway. All membrane-localized enzymes are coloured dark green in the image. First, dihydroxyacetone phosphate (or glycerone phosphate) from glycolysis is used by the cytosolic enzyme glycerol-3-phosphate dehydrogenase [NAD(+)] to synthesize sn-glycerol 3-phosphate. Second, the mitochondrial outer membrane enzyme glycerol-3-phosphate acyltransferase esterifies an acyl-group to the sn-1 position of sn-glycerol 3-phosphate to form 1-acyl-sn-glycerol 3-phosphate (lysophosphatidic acid or LPA). Third, the enzyme 1-acyl-sn-glycerol-3-phosphate acyltransferase converts LPA into phosphatidic acid (PA or 1,2-diacyl-sn-glycerol 3-phosphate) by esterifying an acyl-group to the sn-2 position of the glycerol backbone. PA is then transferred to the inner mitochondrial membrane to continue cardiolipin synthesis. Fourth, magnesium-dependent phosphatidate cytidylyltransferase catalyzes the conversion of PA into CDP-diacylglycerol. Fifth, CDP-diacylglycerol--glycerol-3-phosphate 3-phosphatidyltransferase synthesizes phosphatidylglycerophosphate (PGP). Sixth, phosphatidylglycerophosphatase and protein-tyrosine phosphatase dephosphorylates PGP to form phosphatidylglycerol (PG). Last, cardiolipin synthase catalyzes the synthesis of cardiolipin by transferring a phosphatidyl group from a second CDP-diacylglycerol to PG. It requires a divalent metal cation cofactor.

## References
PMID 15057822, PMID 22673903, PMID 15489334, PMID 15632090